One subsystem of Bacteroides_SEED_model (zimmmermann-kogadeeva-group/GEMsembler), a genome-scale metabolic model of an organism or community that the file does not name: 10 reactions and 10 genes.
The model file names no subsystems; reactions are grouped by the subsystem or pathway that their identifiers have in BiGG, VMH, KEGG or MetaCyc, so a group may be only a fragment of its pathway.

1. Lactate ferricytochrome c 2 oxidoreductase, EC 1.1.2.4
   2 Cytochrome c3+ + D-Lactate <=> Pyruvate + 2 H+ + 2 Cytochrome c2+  (cytosol_0)
   Genes: WP_005831522.1

2. ATP:pyruvate,water phosphotransferase, EC 2.7.9.2
   H2O + ATP + Pyruvate => Phosphate + AMP + Phosphoenolpyruvate + 3 H+  (cytosol_0)
   Genes: WP_005827042.1

3. phosphate oxaloacetate carboxy lyase adding phosphatephosphoenolpyruvate forming, EC 4.1.1.31
   Phosphate + Oxaloacetate + H+ <=> H2O + CO2 + Phosphoenolpyruvate  (cytosol_0)
   Genes: WP_005825375.1

4. ATP pyruvate phosphate phosphotransferase, EC 2.7.9.1
   ATP + Phosphate + Pyruvate <=> PPi + AMP + Phosphoenolpyruvate + 2 H+  (cytosol_0)
   Genes: WP_005828357.1

5. Lactate NAD plus oxidoreductase, EC 1.1.1.28
   NAD + D-Lactate <=> NADH + Pyruvate + H+  (cytosol_0)
   Genes: WP_005831522.1 or WP_005831522.1

6. Acetyl-CoA:formate C-acetyltransferase, EC 2.3.1.54
   Acetyl-CoA + Formate <=> CoA + Pyruvate  (cytosol_0)
   Genes: WP_005831658.1 or WP_005831659.1

7. oxaloacetate carboxy lyase pyruvate forming, EC 1.1.1.38, 1.1.1.40, 4.1.1.112
   Oxaloacetate + H+ => CO2 + Pyruvate  (cytosol_0)
   Genes: WP_005830884.1

8. (S)-Malate:NADP+ oxidoreductase(oxaloacetate-decarboxylating), EC 1.1.1.40
   NADP + L-Malate => NADPH + CO2 + Pyruvate  (cytosol_0)
   Genes: WP_005826960.1

9. S lactate acetaldehyde lyase formate forming, EC 4.1.2.36
   L-Lactate <=> Formate + Acetaldehyde  (cytosol_0)
   Genes: WP_005826174.1

10. S Lactoylglutathione methylglyoxal lyase isomerizing, EC 4.4.1.5
   (R)-S-Lactoylglutathione <=> GSH + 2-Oxopropanal  (cytosol_0)
   Genes: WP_005831529.1

Subsystem: Pyruvate metabolism